One subsystem of Gut microbiome atlas model msp_0808, a genome-scale metabolic model of [Clostridium] sp. CAG:288 (metagenomic species pangenome msp_0808): 5 reactions.
The model file names no subsystems; reactions are grouped by the subsystem or pathway that their identifiers have in BiGG, VMH, KEGG or MetaCyc, so a group may be only a fragment of its pathway.

reaction | equation | compartment | EC | gene rule | PMID
Pyridoxamine-5'-phosphate:oxygen oxidoreductase (deaminating) | H2O + O2 + Pyridoxamine phosphate → NH3 + Pyridoxal phosphate + H2O2 | cytosol | 1.4.3.5 | - | -
Pyridoxine 5-phosphate:oxygen oxidoreductase (deaminating) | O2 + Pyridoxine phosphate → Pyridoxal phosphate + H2O2 | cytosol | 1.4.3.5 | - | -
Pyridoxamine:oxygen oxidoreductase (deaminating) | H2O + O2 + PM → NH3 + H2O2 + Pyridoxal | cytosol | 1.4.3.5 | - | -
ATP:pyridoxal 5'-phosphotransferase | ATP + Pyridoxal → ADP + Pyridoxal phosphate | cytosol | 2.7.1.35 | - | -
Pyridoxine:oxygen oxidoreductase (deaminating) | O2 + Pyridoxol → H2O2 + Pyridoxal | cytosol | 1.1.3.12, 1.4.3.5 | - | -

Subsystem: Vitamin B6 metabolism